# Purine metabolism - Burkholderia mallei 2002734299
KEGG pathway bmab00230
Organism: Burkholderia mallei 2002734299 (Prokaryotes > Bacteria > Betaproteobacteria > Burkholderia)
The steps and any description are KEGG's general ones. This genome's genes are matched to them by orthology.
Class: Metabolism > Nucleotide metabolism

[De novo purine biosynthesis, PRPP + glutamine => IMP (module M00048, complete in this genome)]
1. 5-Phospho-alpha-D-ribose 1-diphosphate + L-Glutamine => 5-Phosphoribosylamine. 5-Phosphoribosylamine + Diphosphate + L-Glutamate <=> L-Glutamine + 5-Phospho-alpha-D-ribose 1-diphosphate + H2O (R01072, EC 2.4.2.14). Catalysed by amidophosphoribosyltransferase: purF (BM45_4066).
2. 5-Phosphoribosylamine => 5'-Phosphoribosylglycinamide. ATP + 5-Phosphoribosylamine + Glycine <=> ADP + Orthophosphate + 5'-Phosphoribosylglycinamide (R04144, EC 6.3.4.13). Catalysed by phosphoribosylamine---glycine ligase: purD (BM45_2216).
3. 5'-Phosphoribosylglycinamide => 5'-Phosphoribosyl-N-formylglycinamide. 10-Formyltetrahydrofolate + 5'-Phosphoribosylglycinamide <=> Tetrahydrofolate + 5'-Phosphoribosyl-N-formylglycinamide (R04325, EC 2.1.2.2). Catalysed by phosphoribosylglycinamide formyltransferase 1: purN (BM45_2426). Alternatively: Formate + ATP + 5'-Phosphoribosylglycinamide <=> ADP + Orthophosphate + 5'-Phosphoribosyl-N-formylglycinamide (R06974, EC 6.3.1.21). Catalysed by phosphoribosylglycinamide formyltransferase 2: purT (BM45_2248).
4. 5'-Phosphoribosyl-N-formylglycinamide => 2-(Formamido)-N1-(5'-phosphoribosyl)acetamidine. ATP + 5'-Phosphoribosyl-N-formylglycinamide + L-Glutamine + H2O <=> ADP + Orthophosphate + 2-(Formamido)-N1-(5'-phosphoribosyl)acetamidine + L-Glutamate (R04463, EC 6.3.5.3). Catalysed by phosphoribosylformylglycinamidine synthase: purL (BM45_1458).
5. 2-(Formamido)-N1-(5'-phosphoribosyl)acetamidine => Aminoimidazole ribotide. ATP + 2-(Formamido)-N1-(5'-phosphoribosyl)acetamidine <=> ADP + Orthophosphate + Aminoimidazole ribotide (R04208, EC 6.3.3.1). Catalysed by phosphoribosylformylglycinamidine cyclo-ligase: purM (BM45_2484).
6. Aminoimidazole ribotide => 5-Carboxyamino-1-(5-phospho-D-ribosyl)imidazole. ATP + Aminoimidazole ribotide + HCO3- <=> ADP + Orthophosphate + 5-Carboxyamino-1-(5-phospho-D-ribosyl)imidazole (R07404, EC 6.3.4.18). Catalysed by 5-(carboxyamino)imidazole ribonucleotide synthase: purK (BM45_617).
7. 5-Carboxyamino-1-(5-phospho-D-ribosyl)imidazole <=> 1-(5-Phospho-D-ribosyl)-5-amino-4-imidazolecarboxylate (R07405, EC 5.4.99.18). Catalysed by 5-(carboxyamino)imidazole ribonucleotide mutase: purE (BM45_616).
8. 1-(5-Phospho-D-ribosyl)-5-amino-4-imidazolecarboxylate <=> 1-(5'-Phosphoribosyl)-5-amino-4-(N-succinocarboxamide)-imidazole. ATP + 1-(5-Phospho-D-ribosyl)-5-amino-4-imidazolecarboxylate + L-Aspartate <=> ADP + Orthophosphate + 1-(5'-Phosphoribosyl)-5-amino-4-(N-succinocarboxamide)-imidazole (R04591, EC 6.3.2.6). Catalysed by phosphoribosylaminoimidazole-succinocarboxamide synthase: purC (BM45_615).
9. 1-(5'-Phosphoribosyl)-5-amino-4-(N-succinocarboxamide)-imidazole <=> 1-(5'-Phosphoribosyl)-5-amino-4-imidazolecarboxamide. 1-(5'-Phosphoribosyl)-5-amino-4-(N-succinocarboxamide)-imidazole <=> Fumarate + 1-(5'-Phosphoribosyl)-5-amino-4-imidazolecarboxamide (R04559, EC 4.3.2.2). Catalysed by adenylosuccinate lyase: purB (BM45_2603).
10. 1-(5'-Phosphoribosyl)-5-amino-4-imidazolecarboxamide => 1-(5'-Phosphoribosyl)-5-formamido-4-imidazolecarboxamide. 10-Formyltetrahydrofolate + 1-(5'-Phosphoribosyl)-5-amino-4-imidazolecarboxamide <=> Tetrahydrofolate + 1-(5'-Phosphoribosyl)-5-formamido-4-imidazolecarboxamide (R04560, EC 2.1.2.3). Catalysed by phosphoribosylaminoimidazolecarboxamide formyltransferase / IMP cyclohydrolase: purH (BM45_2524).
11. 1-(5'-Phosphoribosyl)-5-formamido-4-imidazolecarboxamide <=> IMP. IMP + H2O <=> 1-(5'-Phosphoribosyl)-5-formamido-4-imidazolecarboxamide (R01127, EC 3.5.4.10). Catalysed by phosphoribosylaminoimidazolecarboxamide formyltransferase / IMP cyclohydrolase: purH.

[Adenine ribonucleotide degradation, AMP => Urate (module M00958, complete in this genome)]
1. AMP => IMP. Reaction R00181. No gene is listed for this step.
2. IMP => Inosine. IMP + H2O <=> Inosine + Orthophosphate (R01126, EC 3.1.3.5). Catalysed by 5'/3'-nucleotidase: surE (BM45_1543).
3. From the substrate of step 1: AMP => Adenosine. AMP + H2O <=> Adenosine + Orthophosphate (R00183, EC 3.1.3.5). Catalysed by 5'/3'-nucleotidase: surE.
4. Adenosine => Inosine. Adenosine + H2O <=> Inosine + Ammonia (R01560, EC 3.5.4.4). Catalysed by purine-nucleoside/S-methyl-5'-thioadenosine phosphorylase / adenosine deaminase: BM45_1574.
5. Inosine <=> Hypoxanthine. Inosine + Orthophosphate <=> Hypoxanthine + alpha-D-Ribose 1-phosphate (R01863, EC 2.4.2.1). Catalysed by purine-nucleoside/S-methyl-5'-thioadenosine phosphorylase / adenosine deaminase: BM45_1574.
6. Hypoxanthine => Xanthine. Hypoxanthine + NAD+ + H2O <=> Xanthine + NADH + H+ (R01768, EC 1.17.1.4). Catalysed by xanthine dehydrogenase small subunit: xdhA (BM45_869); xanthine dehydrogenase large subunit: xdhB (BM45_870).
7. Xanthine => Urate. Xanthine + NAD+ + H2O <=> Urate + NADH + H+ (R02103, EC 1.17.1.4). Catalysed by xanthine dehydrogenase small subunit: xdhA; xanthine dehydrogenase large subunit: xdhB.

[Guanine ribonucleotide biosynthesis, IMP => GDP,GTP (module M00050, complete in this genome)]
1. IMP => Xanthosine 5'-phosphate. IMP + NAD+ + H2O <=> Xanthosine 5'-phosphate + NADH + H+ (R01130, EC 1.1.1.205). Catalysed by IMP dehydrogenase: guaB (BM45_1390).
2. Xanthosine 5'-phosphate => GMP. ATP + Xanthosine 5'-phosphate + Ammonia <=> AMP + Diphosphate + GMP (R01230, EC 6.3.5.2). Catalysed by GMP synthase (glutamine-hydrolysing): BM45_2984, guaA (BM45_1392). Alternatively: ATP + Xanthosine 5'-phosphate + L-Glutamine + H2O <=> AMP + Diphosphate + GMP + L-Glutamate (R01231, EC 6.3.5.2). Catalysed by GMP synthase (glutamine-hydrolysing): BM45_2984, guaA.
3. GMP <=> GDP. ATP + GMP <=> ADP + GDP (R00332, EC 2.7.4.8). Catalysed by guanylate kinase: gmk (BM45_817).
4. GDP <=> GTP. ATP + GDP <=> ADP + GTP (R00330, EC 2.7.4.6). Catalysed by nucleoside-diphosphate kinase: BM45_1551.

[Adenine ribonucleotide biosynthesis, IMP => ADP,ATP (module M00049, complete in this genome)]
1. IMP => N6-(1,2-Dicarboxyethyl)-AMP. GTP + IMP + L-Aspartate <=> GDP + Orthophosphate + N6-(1,2-Dicarboxyethyl)-AMP (R01135, EC 6.3.4.4). Catalysed by adenylosuccinate synthase: purA (BM45_1565).
2. N6-(1,2-Dicarboxyethyl)-AMP => AMP. N6-(1,2-Dicarboxyethyl)-AMP <=> Fumarate + AMP (R01083, EC 4.3.2.2). Catalysed by adenylosuccinate lyase: purB.
3. AMP <=> ADP. ATP + AMP <=> 2 ADP (R00127, EC 2.7.4.3). Catalysed by adenylate kinase: adk (BM45_2443).
4. ADP <=> ATP. ATP + NDP <=> ADP + Nucleoside triphosphate (R00331, EC 2.7.4.6). Catalysed by nucleoside-diphosphate kinase: BM45_1551.

[Deoxyribonucleotide biosynthesis, ADP/GDP/CDP/UDP => dATP/dGTP/dCTP/dUTP (module M00053, complete in this genome)]
1. ADP => dADP. dADP + Thioredoxin disulfide + H2O <=> Thioredoxin + ADP (R02017, EC 1.17.4.1). Catalysed by ribonucleoside-diphosphate reductase alpha chain: BM45_4512, BM45_2672; ribonucleoside-diphosphate reductase beta chain: BM45_2671.
2. dADP <=> dATP. ATP + dADP <=> ADP + dATP (R01137, EC 2.7.4.6). Catalysed by nucleoside-diphosphate kinase: BM45_1551.
3. New starting compound: GDP => dGDP. dGDP + Thioredoxin disulfide + H2O <=> GDP + Thioredoxin (R02019, EC 1.17.4.1). Catalysed by ribonucleoside-diphosphate reductase alpha chain: BM45_4512, BM45_2672; ribonucleoside-diphosphate reductase beta chain: BM45_2671.
4. dGDP <=> dGTP. ATP + dGDP <=> ADP + dGTP (R01857, EC 2.7.4.6). Catalysed by nucleoside-diphosphate kinase: BM45_1551.
5. New starting compound: CDP => dCDP. dCDP + Thioredoxin disulfide + H2O <=> Thioredoxin + CDP (R02024, EC 1.17.4.1). Catalysed by ribonucleoside-diphosphate reductase alpha chain: BM45_4512, BM45_2672; ribonucleoside-diphosphate reductase beta chain: BM45_2671.
6. dCDP => dCTP. ATP + dCDP <=> ADP + dCTP (R02326, EC 2.7.4.6). Catalysed by nucleoside-diphosphate kinase: BM45_1551.
7. New starting compound: UDP => dUDP. dUDP + Thioredoxin disulfide + H2O <=> Thioredoxin + UDP (R02018, EC 1.17.4.1). Catalysed by ribonucleoside-diphosphate reductase alpha chain: BM45_4512, BM45_2672; ribonucleoside-diphosphate reductase beta chain: BM45_2671.
8. dUDP => dUTP. ATP + dUDP <=> ADP + dUTP (R02331, EC 2.7.4.6). Catalysed by nucleoside-diphosphate kinase: BM45_1551.

[Guanine ribonucleotide degradation, GMP => Urate (module M00959, complete in this genome)]
1. GMP => Guanosine. GMP + H2O <=> Guanosine + Orthophosphate (R01227, EC 3.1.3.5). Catalysed by 5'/3'-nucleotidase: surE.
2. Guanosine <=> Guanine. Guanosine + Orthophosphate <=> Guanine + alpha-D-Ribose 1-phosphate (R02147, EC 2.4.2.1). Catalysed by purine-nucleoside/S-methyl-5'-thioadenosine phosphorylase / adenosine deaminase: BM45_1574.
3. Guanine => Xanthine. Guanine + H2O <=> Xanthine + Ammonia (R01676, EC 3.5.4.3). Catalysed by guanine deaminase: guaD (BM45_2386).
4. Xanthine => Urate. Reaction R02103 (xdhA, xdhB), as in step 7 of module M00958.

[Purine degradation, xanthine => urea (module M00546, partly present)]
1. Xanthine => Urate. Reaction R02103 (xdhA, xdhB), as in step 7 of module M00958.
2. Urate => 5-Hydroxyisourate. Reaction R02106 or R09514. No gene is listed for this step.
3. 5-Hydroxyisourate => 5-Hydroxy-2-oxo-4-ureido-2,5-dihydro-1H-imidazole-5-carboxylate. Reaction R06601. No gene is listed for this step.
4. 5-Hydroxy-2-oxo-4-ureido-2,5-dihydro-1H-imidazole-5-carboxylate => (S)-Allantoin. 5-Hydroxy-2-oxo-4-ureido-2,5-dihydro-1H-imidazole-5-carboxylate <=> (S)-Allantoin + CO2 (R06604, EC 4.1.1.97). Catalysed by 2-oxo-4-hydroxy-4-carboxy-5-ureidoimidazoline decarboxylase: uraD (BM45_1405).
5. (S)-Allantoin <=> Allantoate. (S)-Allantoin + H2O <=> Allantoate (R02425, EC 3.5.2.5). Catalysed by allantoinase: BM45_1404.
6. Allantoate <=> Urea. Allantoate + H2O <=> (S)-Ureidoglycolate + Urea (R02422, EC 3.5.3.4). Catalysed by allantoicase: alc (BM45_2621), alc (BM45_1406).

[Further reactions]
  D-Ribose 5-phosphate => 5-Phospho-alpha-D-ribose 1-diphosphate. ATP + D-Ribose 5-phosphate <=> AMP + 5-Phospho-alpha-D-ribose 1-diphosphate (R01049, EC 2.7.6.1). Catalysed by ribose-phosphate pyrophosphokinase: prs (BM45_2871).
  1-(5'-Phosphoribosyl)-5-amino-4-imidazolecarboxamide <=> 5-Amino-4-imidazolecarboxyamide. 1-(5'-Phosphoribosyl)-5-amino-4-imidazolecarboxamide + Diphosphate <=> 5-Amino-4-imidazolecarboxyamide + 5-Phospho-alpha-D-ribose 1-diphosphate (R04378, EC 2.4.2.7). Catalysed by adenine phosphoribosyltransferase: BM45_2891.
  AMP => Adenine. AMP + H2O <=> Adenine + D-Ribose 5-phosphate (R00182, EC 3.2.2.4). Catalysed by AMP nucleosidase: amn (BM45_4223).
  Adenine => Hypoxanthine. Adenine + H2O <=> Hypoxanthine + Ammonia (R01244, EC 3.5.4.2). Catalysed by adenine deaminase: add (BM45_2384).
  Hypoxanthine => IMP. IMP + Diphosphate <=> Hypoxanthine + 5-Phospho-alpha-D-ribose 1-diphosphate (R01132, EC 2.4.2.8). Catalysed by hypoxanthine phosphoribosyltransferase: BM45_2677.
  dAMP <=> dADP. ATP + dAMP <=> ADP + dADP (R01547, EC 2.7.4.3). Catalysed by adenylate kinase: adk.
  dAMP <=> Deoxyadenosine. dAMP + H2O <=> Deoxyadenosine + Orthophosphate (R02088, EC 3.1.3.5). Catalysed by 5'/3'-nucleotidase: surE.
  AMP <=> Adenine. AMP + Diphosphate <=> Adenine + 5-Phospho-alpha-D-ribose 1-diphosphate (R00190, EC 2.4.2.7). Catalysed by adenine phosphoribosyltransferase: BM45_2891.
  Adenosine <=> AMP. ATP + Adenosine <=> ADP + AMP (R00185, EC 2.7.1.20). Catalysed by adenosine kinase: BM45_2667.
  Adenosine <=> Adenine. Adenosine + Orthophosphate <=> Adenine + alpha-D-Ribose 1-phosphate (R01561, EC 2.4.2.1). Catalysed by purine-nucleoside/S-methyl-5'-thioadenosine phosphorylase / adenosine deaminase: BM45_1574.
  Xanthine => Xanthosine 5'-phosphate. Xanthosine 5'-phosphate + Diphosphate <=> Xanthine + 5-Phospho-alpha-D-ribose 1-diphosphate (R02142, EC 2.4.2.8). Catalysed by hypoxanthine phosphoribosyltransferase: BM45_2677.
  Xanthosine 5'-phosphate => Xanthosine. Xanthosine 5'-phosphate + H2O <=> Xanthosine + Orthophosphate (R02719, EC 3.1.3.5). Catalysed by 5'/3'-nucleotidase: surE.
  (S)-Allantoin <=> (R)(-)-Allantoin (R03925, EC 5.1.99.3). Catalysed by allantoin racemase: BM45_1403.
  (S)-Ureidoglycolate <=> Urea + Glyoxylate. (S)-Ureidoglycolate <=> Glyoxylate + Urea (R00776, EC 4.3.2.3). Catalysed by ureidoglycolate lyase: BM45_2619, BM45_1408; ureidoglycolate lyase: BM45_4171.
  Urea => HCO3- + Ammonia. Urea + 2 H2O <=> HCO3- + 2 Ammonia (R13420, EC 3.5.1.5). Catalysed by urease subunit alpha: ureC (BM45_736); urease subunit beta: ureB (BM45_737); urease subunit gamma: ureA (BM45_738).
  Carbamoyl phosphate => HCO3- + Ammonia. ATP + Ammonia + HCO3- <=> ADP + Carbamoyl phosphate + H2O (R00150, EC 2.7.2.2). Catalysed by carbamate kinase: arcC (BM45_1732).
  P1,P4-Bis(5'-adenosyl)tetraphosphate => ADP. P1,P4-Bis(5'-adenosyl)tetraphosphate + H2O <=> 2 ADP (R00125, EC 3.6.1.41). Catalysed by bis(5'-nucleosyl)-tetraphosphatase (symmetrical): apaH (BM45_911).
  ATP => 3',5'-Cyclic AMP. ATP <=> 3',5'-Cyclic AMP + Diphosphate (R00089, EC 4.6.1.1). Catalysed by adenylate cyclase: BM45_578.
  3',5'-Cyclic AMP => AMP. 3',5'-Cyclic AMP + H2O <=> AMP (R00191, EC 3.1.4.53). Catalysed by 3',5'-cyclic-AMP phosphodiesterase: BM45_2091.
  ATP => dATP. ATP + Formate <=> dATP + CO2 + H2O (R11634, EC 1.1.98.6). Catalysed by ribonucleoside-triphosphate reductase (formate): nrdD (BM45_1052).
  Guanine => GMP. GMP + Diphosphate <=> Guanine + 5-Phospho-alpha-D-ribose 1-diphosphate (R01229, EC 2.4.2.8). Catalysed by hypoxanthine phosphoribosyltransferase: BM45_2677.
  dGTP => dGMP. dGTP + H2O <=> dGMP + Diphosphate (R01855, EC 3.6.1.-). Catalysed by XTP/dITP diphosphohydrolase: rdgB (BM45_814).
  dGMP <=> Deoxyguanosine. dGMP + H2O <=> Deoxyguanosine + Orthophosphate (R01968, EC 3.1.3.5). Catalysed by 5'/3'-nucleotidase: surE.
  dGMP <=> dGDP. ATP + dGMP <=> ADP + dGDP (R02090, EC 2.7.4.8). Catalysed by guanylate kinase: gmk.
  N6-Succino-2-amino-2'-deoxyadenylate => dZMP. N6-Succino-2-amino-2'-deoxyadenylate <=> dZMP + Fumarate (R12851, EC 4.3.2.2). Catalysed by adenylosuccinate lyase: purB.
  dZMP => dZDP. dZMP + ATP <=> dZDP + ADP (R12852, EC 2.7.4.8). Catalysed by guanylate kinase: gmk.
  dZDP => dZTP. dZDP + ATP <=> dZTP + ADP (R12853, EC 2.7.4.6). Catalysed by nucleoside-diphosphate kinase: BM45_1551.
  dGTP => Deoxyguanosine. dGTP + H2O <=> Deoxyguanosine + Triphosphate (R01856, EC 3.1.5.1). Catalysed by dGTPase: dgt (BM45_3116).
  GTP => Guanosine 3'-diphosphate 5'-triphosphate. ATP + GTP <=> AMP + Guanosine 3'-diphosphate 5'-triphosphate (R00429, EC 2.7.6.5). Catalysed by GTP pyrophosphokinase: BM45_1690; GTP diphosphokinase / guanosine-3',5'-bis(diphosphate) 3'-diphosphatase: BM45_819.
  Guanosine 3'-diphosphate 5'-triphosphate <=> Guanosine 3',5'-bis(diphosphate). Guanosine 3'-diphosphate 5'-triphosphate + H2O <=> Guanosine 3',5'-bis(diphosphate) + Orthophosphate (R03409, EC 3.6.1.11, 3.6.1.40). Catalysed by exopolyphosphatase / guanosine-5'-triphosphate,3'-diphosphate pyrophosphatase: BM45_2015.
  Guanosine 3',5'-bis(diphosphate) <=> GDP. Guanosine 3',5'-bis(diphosphate) + H2O <=> GDP + Diphosphate (R00336, EC 3.1.7.2). Catalysed by GTP diphosphokinase / guanosine-3',5'-bis(diphosphate) 3'-diphosphatase: BM45_819.
  GTP => 3',5'-Cyclic GMP. GTP <=> 3',5'-Cyclic GMP + Diphosphate (R00434, EC 4.6.1.1). Catalysed by adenylate cyclase: BM45_578.
  GTP => dGTP. GTP + Formate <=> dGTP + CO2 + H2O (R11633, EC 1.1.98.6). Catalysed by ribonucleoside-triphosphate reductase (formate): nrdD.
  IDP <=> ITP. ATP + IDP <=> ADP + ITP (R00722, EC 2.7.4.6). Catalysed by nucleoside-diphosphate kinase: BM45_1551.
  ITP => IMP. ITP + H2O <=> IMP + Diphosphate (R00720, EC 3.6.1.66). Catalysed by XTP/dITP diphosphohydrolase: rdgB.
  ADP-ribose => D-Ribose 5-phosphate. ADP-ribose + H2O <=> AMP + D-Ribose 5-phosphate (R01054, EC 3.6.1.13, 3.6.1.-). Catalysed by ADP-ribose diphosphatase: BM45_2149.
  alpha-D-Ribose 1-phosphate <=> D-Ribose 5-phosphate (R01057, EC 5.4.2.2). Catalysed by phosphomannomutase / phosphoglucomutase: BM45_729.
  XTP => Xanthosine 5'-phosphate. XTP + H2O <=> Xanthosine 5'-phosphate + Diphosphate (R02720, EC 3.6.1.66). Catalysed by XTP/dITP diphosphohydrolase: rdgB.
  dIDP <=> dITP. ATP + dIDP <=> ADP + dITP (R03530, EC 2.7.4.6). Catalysed by nucleoside-diphosphate kinase: BM45_1551.
  dITP => 2'-Deoxyinosine 5'-phosphate. dITP + H2O <=> 2'-Deoxyinosine 5'-phosphate + Diphosphate (R03531, EC 3.6.1.66). Catalysed by XTP/dITP diphosphohydrolase: rdgB.
  2',3'-Cyclic AMP => 3'-AMP. 2',3'-Cyclic AMP + H2O <=> 3'-AMP (R03537, EC 3.1.4.16). Catalysed by 2',3'-cyclic-nucleotide 2'-phosphodiesterase / 3'-nucleotidase: BM45_2742.
  3'-AMP => Adenosine. 3'-AMP + H2O <=> Adenosine + Orthophosphate (R01562, EC 3.1.3.6). Catalysed by 2',3'-cyclic-nucleotide 2'-phosphodiesterase / 3'-nucleotidase: BM45_2742; 5'/3'-nucleotidase: surE.
  2',3'-Cyclic GMP => Guanosine 3'-phosphate. 2',3'-Cyclic GMP + H2O <=> Guanosine 3'-phosphate (R05135, EC 3.1.4.16). Catalysed by 2',3'-cyclic-nucleotide 2'-phosphodiesterase / 3'-nucleotidase: BM45_2742.
  Guanosine 3'-phosphate => Guanosine. Guanosine 3'-phosphate + H2O <=> Guanosine + Orthophosphate (R02148, EC 3.1.3.6). Catalysed by 2',3'-cyclic-nucleotide 2'-phosphodiesterase / 3'-nucleotidase: BM45_2742; 5'/3'-nucleotidase: surE.
  Sulfate => Adenylyl sulfate. ATP + Sulfate <=> Diphosphate + Adenylyl sulfate (R00529, EC 2.7.7.4). Catalysed by sulfate adenylyltransferase subunit 1: cysN (BM45_1081); sulfate adenylyltransferase subunit 2: cysD (BM45_1080), cysD (BM45_1300).
  Adenylyl sulfate => 3'-Phosphoadenylyl sulfate. ATP + Adenylyl sulfate <=> ADP + 3'-Phosphoadenylyl sulfate (R00509, EC 2.7.1.25). Catalysed by adenylylsulfate kinase: cysC (BM45_1059), cysC (BM45_1283).

[Modules complete in this genome]
  De novo purine biosynthesis, PRPP + glutamine => IMP (M00048)
  Adenine ribonucleotide biosynthesis, IMP => ADP,ATP (M00049)
  Guanine ribonucleotide biosynthesis, IMP => GDP,GTP (M00050)
  Deoxyribonucleotide biosynthesis, ADP/GDP/CDP/UDP => dATP/dGTP/dCTP/dUTP (M00053)
  PRPP biosynthesis, ribose-5P => PRPP (M00005)
  Guanine ribonucleotide degradation, GMP => Urate (M00959)
  Adenine ribonucleotide degradation, AMP => Urate (M00958)
